Nitrogen metabolism in Aliivibrio salmonicida
Subsystem of Aliivibrio_salmonicida_A_NWS_MAG_00012__testmultiplegenomes.RAST.fbamodel (TheMEMOLab/SalmonMicrobialGenomeAtlas_SMGA), a genome-scale metabolic model of Aliivibrio salmonicida. It holds 4 reactions and 4 genes.
The model file names no subsystems; reactions are grouped by the subsystem or pathway that their identifiers have in BiGG, VMH, KEGG or MetaCyc, so a group may be only a fragment of its pathway.

- 3 NADH + 5 H+ + Nitrite → 2 H2O + 3 NAD + NH3 in the cytosol_0. ammonium-hydroxide:NADP+ oxidoreductase (EC 1.6.6.-, 1.7.1.15, 1.7.1.4), encoded by Aliivibrio_salmonicida_A_NWS_MAG_00012__testmultiplegenomes.RAST.CDS.1637 and Aliivibrio_salmonicida_A_NWS_MAG_00012__testmultiplegenomes.RAST.CDS.1638.
- H+ + H2CO3 ⇌ H2O + CO2 in the cytosol_0. carbonate hydro lyase carbon dioxide forming (EC 4.2.1.1), encoded by Aliivibrio_salmonicida_A_NWS_MAG_00012__testmultiplegenomes.RAST.CDS.1320 or Aliivibrio_salmonicida_A_NWS_MAG_00012__testmultiplegenomes.RAST.CDS.1067.
- 3 NADPH + 5 H+ + Nitrite → 2 H2O + 3 NADP + NH3 in the cytosol_0. Nitrite reductase NADPH (EC 1.7.1.4), encoded by Aliivibrio_salmonicida_A_NWS_MAG_00012__testmultiplegenomes.RAST.CDS.1637 or Aliivibrio_salmonicida_A_NWS_MAG_00012__testmultiplegenomes.RAST.CDS.1638.
- 2 H+ + Carbamate → CO2 + NH3 in the cytosol_0. carbamate hydro-lyase (EC 3.5.1.110, 4.2.1.104), encoded by unknown gene.